iYL1228 (mtefagh/sparseQFCA.jl): Reactions with no subsystem (part 2 of 4)
Organism: Klebsiella pneumoniae subsp. pneumoniae MGH 78578
56 reactions and 76 genes.

reaction | equation | compartment | EC | gene rule | PMID
EX_indole_e: Indole exchange | 3.81864 2-Oxobutanoate [cytosol] + 56.2955 C'-(3-Indolyl)-glycerol 3-phosphate [cytosol] + 2.85266 L-alanine-D-glutamate-meso-2,6-diaminoheptanedioate [cytosol] + 4.64348 2-Oxoglutarate [cytosol] + 1.06243 L-Alanine [cytosol] + 36.0527 ATP C10H12N5O13P3 [cytosol] + 6.29224 D-Glucose [cytosol] + 3.21373 GTP C10H12N5O14P3 [cytosol] + 32.5708 H2O [cytosol] + 34.9657 H+ [periplasm] + 3.81864 Hydroxy ethyl Thiamin diphosphate [cytosol] + Indole [periplasm] + 121.073 5-Phospho-alpha-D-ribose 1-diphosphate [cytosol] + 2.85266 UDP-N-acetylmuramate [cytosol] + 2.98555 UDP-N-acetylmuramoyl-L-alanyl-D-gamma-glutamyl-meso-2,6-diaminopimelate-D-alanine [cytosol] + 0.624153 Uracil [cytosol] + 28.6323 Uridine [periplasm] + 120.523 L-Valine [periplasm] + 117.412 Xanthine [cytosol] + 1.99428 Xanthine [extracellular space] + 0.516063 Xanthine [periplasm] + 20.0682 L-Xylulose 5-phosphate [cytosol] + 516.364 D-Xylose [cytosol] + 82.3579 D-Xylose [extracellular space] => 3.81864 (S)-2-Aceto-2-hydroxybutanoate [cytosol] + 3.58105 3-Methyl-2-oxobutanoate [cytosol] + 36.0527 ADP C10H12N5O10P2 [cytosol] + 2.98555 D-Alanine [cytosol] + 6.29224 D-Fructose [cytosol] + 56.2955 Glyceraldehyde 3-phosphate [cytosol] + 3.21373 GDP C10H12N5O11P2 [cytosol] + 4.64348 L-Glutamate [cytosol] + 74.2321 H+ [cytosol] + 56.2955 Indole [cytosol] + 31.9115 Phosphate [cytosol] + 121.073 Diphosphate [cytosol] + 1.06243 Pyruvate [cytosol] + 0.526477 D-Ribose [cytosol] + 20.0682 L-Ribulose 5-phosphate [cytosol] + 3.81864 Thiamine diphosphate [cytosol] + 5.83821 UDP-N-acetylmuramoyl-L-alanyl-D-gamma-glutamyl-meso-2,6-diaminopimelate [cytosol] + 4.36436 UMP C9H11N2O9P [cytosol] + 24.8921 Uridine [cytosol] + 25.4732 L-Valine [cytosol] + 91.4686 L-Valine [extracellular space] + 119.923 Xanthosine 5'-phosphate [cytosol] + 4.14125 D-Xylulose 5-phosphate [cytosol] + 78.5303 D-Xylose [periplasm] + 516.05 D-Xylulose [cytosol] | several | - | KPN_02636 and KPN_01253 and KPN_01254 and KPN_04627 and KPN_02306 and KPN_02821 and KPN_01912 and KPN_02519 and KPN_03396 and KPN_04269 and KPN_03816 and KPN_03817 and KPN_03818 and KPN_03819 and KPN_03822 and KPN_02636 and KPN_03936 and KPN_04590 and KPN_04013 and KPN_02636 and KPN_00250 and KPN_03929 and KPN_03929 and KPN_03928 and KPN_03930 and KPN_03931 and KPN_03932 and KPN_02872 and KPN_02636 and KPN_04267 and KPN_04268 | -
CA2t3pp | 3.36061 2-Oxobutanoate [cytosol] + 94.1656 C'-(3-Indolyl)-glycerol 3-phosphate [cytosol] + 90.4413 3-Methyl-2-oxobutanoate [cytosol] + 3.00566 L-alanine-D-glutamate-meso-2,6-diaminoheptanedioate [cytosol] + 2.58137 2-Oxoglutarate [cytosol] + 93.0227 L-Alanine [cytosol] + 33.6654 ATP C10H12N5O13P3 [cytosol] + 43.3788 D-Glucose [cytosol] + 53.819 GTP C10H12N5O14P3 [cytosol] + 150.823 H2O [cytosol] + 23.3008 H+ [periplasm] + 3.36061 Hydroxy ethyl Thiamin diphosphate [cytosol] + Sodium [cytosol] + 22.7709 5-Phospho-alpha-D-ribose 1-diphosphate [cytosol] + 3.00566 UDP-N-acetylmuramate [cytosol] + 118.186 UDP-N-acetylmuramoyl-L-alanyl-D-gamma-glutamyl-meso-2,6-diaminopimelate-D-alanine [cytosol] + 46.2702 Uridine [cytosol] + 5.43817 Uridine [extracellular space] + 4.91954 Uridine [periplasm] + 25.9762 L-Valine [periplasm] + 19.0576 Xanthine [cytosol] + 6.83897e-14 Xanthine [extracellular space] + 3.42565 Xanthine [periplasm] + 23.5102 L-Xylulose 5-phosphate [cytosol] + 289.76 D-Xylose [cytosol] + 3.83192 D-Xylose [extracellular space] + 2.55217 D-Xylose [periplasm] + 14.1571 Zinc [cytosol] => 3.36061 (S)-2-Aceto-2-hydroxybutanoate [cytosol] + 33.6654 ADP C10H12N5O10P2 [cytosol] + 118.186 D-Alanine [cytosol] + 43.3788 D-Fructose [cytosol] + 94.1656 Glyceraldehyde 3-phosphate [cytosol] + 53.819 GDP C10H12N5O11P2 [cytosol] + 2.58137 L-Glutamate [cytosol] + 110.785 H+ [cytosol] + 94.1656 Indole [cytosol] + Sodium [periplasm] + 32.8337 Phosphate [cytosol] + 22.7709 Diphosphate [cytosol] + 93.0227 Pyruvate [cytosol] + 2.80889 D-Ribose [cytosol] + 23.5102 L-Ribulose 5-phosphate [cytosol] + 3.36061 Thiamine diphosphate [cytosol] + 121.192 UDP-N-acetylmuramoyl-L-alanyl-D-gamma-glutamyl-meso-2,6-diaminopimelate [cytosol] + 54.1067 UMP C9H11N2O9P [cytosol] + 2.52123 Uracil [cytosol] + 108.246 L-Valine [cytosol] + 8.17194 L-Valine [extracellular space] + 22.4832 Xanthosine 5'-phosphate [cytosol] + 0.831637 D-Xylulose 5-phosphate [cytosol] + 295.313 D-Xylulose [cytosol] + 14.1571 Zinc [periplasm] | several | - | KPN_02229 and KPN_03606 and KPN_01253 and KPN_01254 and KPN_04627 and KPN_02306 and KPN_02821 and KPN_01912 and KPN_02519 and KPN_03396 and KPN_00363 and KPN_04269 and KPN_03816 and KPN_03817 and KPN_03818 and KPN_03819 and KPN_03822 and KPN_02636 and KPN_03936 and KPN_04590 and KPN_04013 and KPN_02636 and KPN_00250 and KPN_03929 and KPN_03929 and KPN_03928 and KPN_03930 and KPN_03931 and KPN_03932 and KPN_02872 and KPN_02636 and KPN_03835 and KPN_04222 and KPN_04267 and KPN_04268 | -
EX_pyr_e: Pyruvate exchange | 0.531153 2-Oxobutanoate [cytosol] + 76.2803 C'-(3-Indolyl)-glycerol 3-phosphate [cytosol] + 1.03308 3-Methyl-2-oxobutanoate [cytosol] + 9.78588 L-alanine-D-glutamate-meso-2,6-diaminoheptanedioate [cytosol] + 0.0293455 2-Oxoglutarate [cytosol] + 1.06243 L-Alanine [cytosol] + 25.0866 ATP C10H12N5O13P3 [cytosol] + 2.38333 D-Glucose [cytosol] + 0.878744 GTP C10H12N5O14P3 [cytosol] + 17.5665 H2O [cytosol] + 193.769 H+ [periplasm] + 0.531153 Hydroxy ethyl Thiamin diphosphate [cytosol] + 1658.09 5-Phospho-alpha-D-ribose 1-diphosphate [cytosol] + 9.78588 UDP-N-acetylmuramate [cytosol] + 2.33229 UDP-N-acetylmuramoyl-L-alanyl-D-gamma-glutamyl-meso-2,6-diaminopimelate-D-alanine [cytosol] + 3.46981 Uracil [cytosol] + 29.0581 Uridine [periplasm] + 48.1159 L-Valine [periplasm] + 1567.55 Xanthine [cytosol] + 0.577669 Xanthine [extracellular space] + 85.9092 Xanthine [periplasm] + 22.0179 L-Xylulose 5-phosphate [cytosol] + 195.105 D-Xylose [extracellular space] + 0.653135 D-Xylulose [cytosol] => 0.531153 (S)-2-Aceto-2-hydroxybutanoate [cytosol] + 25.0866 ADP C10H12N5O10P2 [cytosol] + 2.33229 D-Alanine [cytosol] + 2.38333 D-Fructose [cytosol] + 76.2803 Glyceraldehyde 3-phosphate [cytosol] + 0.878744 GDP C10H12N5O11P2 [cytosol] + 0.0293455 L-Glutamate [cytosol] + 219.734 H+ [cytosol] + 76.2803 Indole [cytosol] + 24.4335 Phosphate [cytosol] + 1658.09 Diphosphate [cytosol] + 0.0624297 Pyruvate [cytosol] + 0.586673 D-Ribose [cytosol] + 22.0179 L-Ribulose 5-phosphate [cytosol] + 0.531153 Thiamine diphosphate [cytosol] + 12.1182 UDP-N-acetylmuramoyl-L-alanyl-D-gamma-glutamyl-meso-2,6-diaminopimelate [cytosol] + 4.93523 UMP C9H11N2O9P [cytosol] + 27.5927 Uridine [cytosol] + 15.6236 L-Valine [cytosol] + 33.5254 L-Valine [extracellular space] + 1654.04 Xanthosine 5'-phosphate [cytosol] + 0.653135 D-Xylulose 5-phosphate [cytosol] + 79.2811 D-Xylose [cytosol] + 115.824 D-Xylose [periplasm] | several | - | KPN_02636 and KPN_01253 and KPN_01254 and KPN_04627 and KPN_02306 and KPN_02821 and KPN_01912 and KPN_02519 and KPN_03396 and KPN_04269 and KPN_03816 and KPN_03817 and KPN_03818 and KPN_03819 and KPN_03822 and KPN_02636 and KPN_03936 and KPN_04590 and KPN_04013 and KPN_02636 and KPN_00250 and KPN_03929 and KPN_03928 and KPN_03930 and KPN_03931 and KPN_03932 and KPN_02872 and KPN_02636 and KPN_04267 and KPN_04268 | -
CRNabcpp | 7.00417 2-Oxobutanoate [cytosol] + 188.963 C'-(3-Indolyl)-glycerol 3-phosphate [cytosol] + 0.4245 3-Methyl-2-oxobutanoate [cytosol] + 4.83417 L-alanine-D-glutamate-meso-2,6-diaminoheptanedioate [cytosol] + 0.63793 2-Oxoglutarate [cytosol] + 1.06243 L-Alanine [cytosol] + 94.9308 ATP C10H12N5O13P3 [cytosol] + 7.66176 D-Glucose [cytosol] + 23.9363 GTP C10H12N5O14P3 [cytosol] + 166.917 H2O [cytosol] + 61.1348 H+ [periplasm] + 7.00417 Hydroxy ethyl Thiamin diphosphate [cytosol] + 22.9398 5-Phospho-alpha-D-ribose 1-diphosphate [cytosol] + 4.83417 UDP-N-acetylmuramate [cytosol] + 76.8931 UDP-N-acetylmuramoyl-L-alanyl-D-gamma-glutamyl-meso-2,6-diaminopimelate-D-alanine [cytosol] + 6.58681 Uracil [cytosol] + 7.15779 Uridine [cytosol] + 6.63564 Uridine [extracellular space] + 10.7772 Uridine [periplasm] + 41.5713 L-Valine [periplasm] + 2.77576 Xanthine [cytosol] + 0.415617 Xanthine [extracellular space] + 12.5273 Xanthine [periplasm] + 257.52 L-Xylulose 5-phosphate [cytosol] + 417.977 D-Xylose [cytosol] + 72.1616 D-Xylose [extracellular space] + 86.1246 Zinc [cytosol] => 7.00417 (S)-2-Aceto-2-hydroxybutanoate [cytosol] + 94.9308 ADP C10H12N5O10P2 [cytosol] + 76.8931 D-Alanine [cytosol] + 7.66176 D-Fructose [cytosol] + 188.963 Glyceraldehyde 3-phosphate [cytosol] + 23.9363 GDP C10H12N5O11P2 [cytosol] + 0.63793 L-Glutamate [cytosol] + 180.002 H+ [cytosol] + 188.963 Indole [cytosol] + 94.2238 Phosphate [cytosol] + 22.9398 Diphosphate [cytosol] + 1.06243 Pyruvate [cytosol] + 0.634344 D-Ribose [cytosol] + 257.52 L-Ribulose 5-phosphate [cytosol] + 7.00417 Thiamine diphosphate [cytosol] + 81.7273 UDP-N-acetylmuramoyl-L-alanyl-D-gamma-glutamyl-meso-2,6-diaminopimelate [cytosol] + 31.1574 UMP C9H11N2O9P [cytosol] + 31.8881 L-Valine [cytosol] + 10.1077 L-Valine [extracellular space] + 15.7186 Xanthosine 5'-phosphate [cytosol] + 0.707083 D-Xylulose 5-phosphate [cytosol] + 69.581 D-Xylose [periplasm] + 419.851 D-Xylulose [cytosol] + 86.1246 Zinc [periplasm] | several | - | KPN_03008 and KPN_03009 and KPN_03010 and KPN_04503 and KPN_01253 and KPN_01254 and KPN_04627 and KPN_02306 and KPN_02821 and KPN_01912 and KPN_02519 and KPN_03396 and KPN_00363 and KPN_04269 and KPN_03816 and KPN_03817 and KPN_03818 and KPN_03819 and KPN_03822 and KPN_02636 and KPN_03936 and KPN_04590 and KPN_04013 and KPN_02636 and KPN_00250 and KPN_03929 and KPN_03929 and KPN_03928 and KPN_03930 and KPN_03931 and KPN_03932 and KPN_02872 and KPN_02636 and KPN_03835 and KPN_04222 and KPN_04267 and KPN_04268 | -
EX_trp__L_e: L-Tryptophan exchange | 2.55191 2-Oxobutanoate [cytosol] + 2120.65 C'-(3-Indolyl)-glycerol 3-phosphate [cytosol] + 0.422119 L-alanine-D-glutamate-meso-2,6-diaminoheptanedioate [cytosol] + 9.53609 2-Oxoglutarate [cytosol] + 1.39415 L-Alanine [cytosol] + 6.01602 ATP C10H12N5O13P3 [cytosol] + 5.52624 D-Glucose [cytosol] + 0.7914 GTP C10H12N5O14P3 [cytosol] + 3.36627 H2O [cytosol] + 109.908 H+ [periplasm] + 2.55191 Hydroxy ethyl Thiamin diphosphate [cytosol] + 434.743 5-Phospho-alpha-D-ribose 1-diphosphate [cytosol] + L-Tryptophan [cytosol] + 0.422119 UDP-N-acetylmuramate [cytosol] + 5.11022 Uridine [periplasm] + 5.39882 L-Valine [cytosol] + 57.7476 L-Valine [periplasm] + 434.716 Xanthine [cytosol] + 15.9148 Xanthine [extracellular space] + 2.26041e-14 D-Xylose [extracellular space] + 105.835 D-Xylose [periplasm] + 2.8143 D-Xylulose [cytosol] => 2.55191 (S)-2-Aceto-2-hydroxybutanoate [cytosol] + 8.14193 3-Methyl-2-oxobutanoate [cytosol] + 6.01602 ADP C10H12N5O10P2 [cytosol] + 5.52624 D-Fructose [cytosol] + 2120.65 Glyceraldehyde 3-phosphate [cytosol] + 0.7914 GDP C10H12N5O11P2 [cytosol] + 9.53609 L-Glutamate [cytosol] + 116.716 H+ [cytosol] + 2120.65 Indole [cytosol] + 3.20172 Phosphate [cytosol] + 434.743 Diphosphate [cytosol] + 1.39415 Pyruvate [cytosol] + 0.586673 D-Ribose [cytosol] + 2.55191 Thiamine diphosphate [cytosol] + 0.422119 UDP-N-acetylmuramoyl-L-alanyl-D-gamma-glutamyl-meso-2,6-diaminopimelate [cytosol] + 0.817569 UMP C9H11N2O9P [cytosol] + 0.560504 Uracil [cytosol] + 3.73215 Uridine [cytosol] + 55.0045 L-Valine [extracellular space] + 15.9148 Xanthine [periplasm] + 434.716 Xanthosine 5'-phosphate [cytosol] + 2.8143 D-Xylulose 5-phosphate [cytosol] + 105.835 D-Xylose [cytosol] | several | - | KPN_01253 and KPN_01254 and KPN_03569 and KPN_02636 and KPN_04627 and KPN_02821 and KPN_01912 and KPN_02519 and KPN_03396 and KPN_04269 and KPN_03816 and KPN_03817 and KPN_03818 and KPN_03819 and KPN_03822 and KPN_02636 and KPN_03936 and KPN_04013 and KPN_02636 and KPN_00250 and KPN_03929 and KPN_03928 and KPN_03930 and KPN_03931 and KPN_03932 and KPN_02872 and KPN_02636 and KPN_04267 and KPN_04268 | -
EX_val__L_e: L-Valine exchange | 0.788054 2-Oxobutanoate [cytosol] + 69.8089 C'-(3-Indolyl)-glycerol 3-phosphate [cytosol] + 2960.05 3-Methyl-2-oxobutanoate [cytosol] + 6.36824e-12 L-alanine-D-glutamate-meso-2,6-diaminoheptanedioate [cytosol] + 2.56639 2-Oxoglutarate [cytosol] + 2962.62 L-Alanine [cytosol] + 4.96547 ATP C10H12N5O13P3 [cytosol] + 0.212519 D-Glucose [cytosol] + 0.276571 GTP C10H12N5O14P3 [cytosol] + 3.59341 H2O [cytosol] + 87.4237 H+ [periplasm] + 0.788054 Hydroxy ethyl Thiamin diphosphate [cytosol] + 276.664 5-Phospho-alpha-D-ribose 1-diphosphate [cytosol] + 6.36824e-12 UDP-N-acetylmuramate [cytosol] + 3.83267 Uridine [periplasm] + 18.2033 L-Valine [periplasm] + 251.065 Xanthine [cytosol] + 1.83894 Xanthine [extracellular space] + 23.7597 Xanthine [periplasm] + 58.0299 D-Xylose [periplasm] + 2.18485 D-Xylulose [cytosol] => 0.788054 (S)-2-Aceto-2-hydroxybutanoate [cytosol] + 4.96547 ADP C10H12N5O10P2 [cytosol] + 0.212519 D-Fructose [cytosol] + 69.8089 Glyceraldehyde 3-phosphate [cytosol] + 0.276571 GDP C10H12N5O11P2 [cytosol] + 2.56639 L-Glutamate [cytosol] + 92.6658 H+ [cytosol] + 69.8089 Indole [cytosol] + 2.78062 Phosphate [cytosol] + 276.664 Diphosphate [cytosol] + 2962.62 Pyruvate [cytosol] + 0.812793 D-Ribose [cytosol] + 0.788054 Thiamine diphosphate [cytosol] + 6.36824e-12 UDP-N-acetylmuramoyl-L-alanyl-D-gamma-glutamyl-meso-2,6-diaminopimelate [cytosol] + 0.276571 UMP C9H11N2O9P [cytosol] + 0.812793 Uracil [cytosol] + 2.7433 Uridine [cytosol] + 2962.79 L-Valine [cytosol] + 14.4602 L-Valine [extracellular space] + 276.664 Xanthosine 5'-phosphate [cytosol] + 2.18485 D-Xylulose 5-phosphate [cytosol] + 58.0299 D-Xylose [cytosol] | several | - | KPN_01253 and KPN_01254 and KPN_04627 and KPN_01912 and KPN_02519 and KPN_03396 and KPN_04269 and KPN_03816 and KPN_03817 and KPN_03818 and KPN_03819 and KPN_03822 and KPN_02636 and KPN_03936 and KPN_04013 and KPN_02636 and KPN_00250 and KPN_03929 and KPN_03928 and KPN_03930 and KPN_03931 and KPN_03932 and KPN_02872 and KPN_04267 and KPN_04268 | -
EX_thym_e | 0.788054 2-Oxobutanoate [cytosol] + 44.2701 C'-(3-Indolyl)-glycerol 3-phosphate [cytosol] + 2.74017 3-Methyl-2-oxobutanoate [cytosol] + 2.85266 L-alanine-D-glutamate-meso-2,6-diaminoheptanedioate [cytosol] + 0.63073 2-Oxoglutarate [cytosol] + 3.3709 L-Alanine [cytosol] + 17.3175 ATP C10H12N5O13P3 [cytosol] + 49.5953 D-Glucose [cytosol] + 3.34186 GTP C10H12N5O14P3 [cytosol] + 11.5254 H2O [cytosol] + 53.8125 H+ [periplasm] + 0.788054 Hydroxy ethyl Thiamin diphosphate [cytosol] + 91.4354 5-Phospho-alpha-D-ribose 1-diphosphate [cytosol] + Thymidine C10H14N2O5 [cytosol] + 2.85266 UDP-N-acetylmuramate [cytosol] + 3.09533 Uracil [cytosol] + 5.11022 Uridine [periplasm] + 52.2315 L-Valine [periplasm] + 51.0932 Xanthine [cytosol] + 0.147836 Xanthine [extracellular space] + 36.571 Xanthine [periplasm] + 18.6189 D-Xylose [extracellular space] + 3.46743 D-Xylulose [cytosol] => 0.788054 (S)-2-Aceto-2-hydroxybutanoate [cytosol] + 2-Deoxy-D-ribose 1-phosphate [cytosol] + 17.3175 ADP C10H12N5O10P2 [cytosol] + 49.5953 D-Fructose [cytosol] + 44.2701 Glyceraldehyde 3-phosphate [cytosol] + 3.34186 GDP C10H12N5O11P2 [cytosol] + 0.63073 L-Glutamate [cytosol] + 74.4718 H+ [cytosol] + 44.2701 Indole [cytosol] + 12.85 Phosphate [cytosol] + 91.4354 Diphosphate [cytosol] + 3.3709 Pyruvate [cytosol] + 0.528066 D-Ribose [cytosol] + 0.788054 Thiamine diphosphate [cytosol] + 2.85266 UDP-N-acetylmuramoyl-L-alanyl-D-gamma-glutamyl-meso-2,6-diaminopimelate [cytosol] + 6.96525 UMP C9H11N2O9P [cytosol] + 1.2403 Uridine [cytosol] + 13.7183 L-Valine [cytosol] + 41.2534 L-Valine [extracellular space] + 87.812 Xanthosine 5'-phosphate [cytosol] + 3.46743 D-Xylulose 5-phosphate [cytosol] + 11.0028 D-Xylose [cytosol] + 7.6162 D-Xylose [periplasm] | several | - | KPN_02636 and KPN_04838 and KPN_01253 and KPN_01254 and KPN_04627 and KPN_02821 and KPN_01912 and KPN_02519 and KPN_03396 and KPN_04269 and KPN_03816 and KPN_03817 and KPN_03818 and KPN_03819 and KPN_03822 and KPN_02636 and KPN_03936 and KPN_04013 and KPN_02636 and KPN_00250 and KPN_03929 and KPN_03928 and KPN_03930 and KPN_03931 and KPN_03932 and KPN_02872 and KPN_02636 and KPN_04267 and KPN_04268 | -
EX_glcn_e: D-Gluconate exchange | 23.2825 2-Oxobutanoate [cytosol] + 65.3554 C'-(3-Indolyl)-glycerol 3-phosphate [cytosol] + 1.44477 L-alanine-D-glutamate-meso-2,6-diaminoheptanedioate [cytosol] + 2.12736 2-Oxoglutarate [cytosol] + 0.923137 L-Alanine [cytosol] + 8.70513 ATP C10H12N5O13P3 [cytosol] + 6.01329 D-Glucose [cytosol] + D-Gluconate [periplasm] + 2.53958 GTP C10H12N5O14P3 [cytosol] + 8.05352 H2O [cytosol] + 34.2696 H+ [periplasm] + 23.2825 Hydroxy ethyl Thiamin diphosphate [cytosol] + 8.29412 5-Phospho-alpha-D-ribose 1-diphosphate [cytosol] + 1.44477 UDP-N-acetylmuramate [cytosol] + 0.332669 UDP-N-acetylmuramoyl-L-alanyl-D-gamma-glutamyl-meso-2,6-diaminopimelate-D-alanine [cytosol] + 3.61934 Uridine [cytosol] + 1.42109e-14 Uridine [periplasm] + 34.5605 L-Valine [periplasm] + 11.203 Xanthine [extracellular space] + 7.65743 L-Xylulose 5-phosphate [cytosol] + 1039.16 D-Xylose [extracellular space] + 0.619267 D-Xylulose [cytosol] + 25.8428 Zinc [cytosol] => 23.2825 (S)-2-Aceto-2-hydroxybutanoate [cytosol] + 1.20423 3-Methyl-2-oxobutanoate [cytosol] + 8.70513 ADP C10H12N5O10P2 [cytosol] + 0.332669 D-Alanine [cytosol] + 6.01329 D-Fructose [cytosol] + 65.3554 Glyceraldehyde 3-phosphate [cytosol] + 2.53958 GDP C10H12N5O11P2 [cytosol] + 2.12736 L-Glutamate [cytosol] + 45.5143 H+ [cytosol] + 65.3554 Indole [cytosol] + 8.08586 Phosphate [cytosol] + 8.29412 Diphosphate [cytosol] + 0.923137 Pyruvate [cytosol] + 1.07976 D-Ribose [cytosol] + 7.65743 L-Ribulose 5-phosphate [cytosol] + 23.2825 Thiamine diphosphate [cytosol] + 1.77744 UDP-N-acetylmuramoyl-L-alanyl-D-gamma-glutamyl-meso-2,6-diaminopimelate [cytosol] + 3.53958 UMP C9H11N2O9P [cytosol] + 0.0797588 Uracil [cytosol] + 1.53889 L-Valine [cytosol] + 31.8174 L-Valine [extracellular space] + 3.62721 Xanthine [cytosol] + 0.281622 Xanthine [periplasm] + 7.29412 Xanthosine 5'-phosphate [cytosol] + 0.619267 D-Xylulose 5-phosphate [cytosol] + 1.40339 D-Xylose [cytosol] + 1037.76 D-Xylose [periplasm] + 25.8428 Zinc [periplasm] | several | - | KPN_02636 and KPN_01253 and KPN_01254 and KPN_04627 and KPN_02306 and KPN_02821 and KPN_01912 and KPN_02519 and KPN_03396 and KPN_04269 and KPN_03816 and KPN_03817 and KPN_03818 and KPN_03819 and KPN_03822 and KPN_02636 and KPN_03936 and KPN_04590 and KPN_04013 and KPN_02636 and KPN_00250 and KPN_03929 and KPN_03929 and KPN_03928 and KPN_03930 and KPN_03931 and KPN_03932 and KPN_02872 and KPN_02636 and KPN_03835 and KPN_04222 and KPN_04267 and KPN_04268 | -
ADNCYC | 8.85646 2-Oxobutanoate [cytosol] + 5.87261 C'-(3-Indolyl)-glycerol 3-phosphate [cytosol] + 3.56528 3-Methyl-2-oxobutanoate [cytosol] + 3.90891 L-alanine-D-glutamate-meso-2,6-diaminoheptanedioate [cytosol] + 0.0151953 2-Oxoglutarate [cytosol] + 3.58048 L-Alanine [cytosol] + 97.6546 ATP C10H12N5O13P3 [cytosol] + 84.8434 D-Glucose [cytosol] + 3.27895 GTP C10H12N5O14P3 [cytosol] + 141.906 H2O [cytosol] + 35.0843 H+ [periplasm] + 8.85646 Hydroxy ethyl Thiamin diphosphate [cytosol] + 3.94757 5-Phospho-alpha-D-ribose 1-diphosphate [cytosol] + 3.90891 UDP-N-acetylmuramate [cytosol] + 47.1755 UDP-N-acetylmuramoyl-L-alanyl-D-gamma-glutamyl-meso-2,6-diaminopimelate-D-alanine [cytosol] + 9.08462 Uridine [extracellular space] + 18.0986 L-Valine [periplasm] + 2.0186 Xanthine [cytosol] + 9.27337 Xanthine [extracellular space] + 9.23706e-14 L-Xylulose 5-phosphate [cytosol] + 58.8672 D-Xylose [cytosol] + 20.3685 D-Xylose [extracellular space] + 113.186 Zinc [cytosol] => 8.85646 (S)-2-Aceto-2-hydroxybutanoate [cytosol] + 96.6546 ADP C10H12N5O10P2 [cytosol] + 47.1755 D-Alanine [cytosol] + AMP C10H12N5O7P [cytosol] + 84.8434 D-Fructose [cytosol] + 5.87261 Glyceraldehyde 3-phosphate [cytosol] + 3.27895 GDP C10H12N5O11P2 [cytosol] + 0.0151953 L-Glutamate [cytosol] + 136.018 H+ [cytosol] + 5.87261 Indole [cytosol] + 96.0619 Phosphate [cytosol] + 4.94757 Diphosphate [cytosol] + 3.58048 Pyruvate [cytosol] + 1.57708 D-Ribose [cytosol] + 9.23706e-14 L-Ribulose 5-phosphate [cytosol] + 8.85646 Thiamine diphosphate [cytosol] + 51.0845 UDP-N-acetylmuramoyl-L-alanyl-D-gamma-glutamyl-meso-2,6-diaminopimelate [cytosol] + 3.9754 UMP C9H11N2O9P [cytosol] + 0.88062 Uracil [cytosol] + 0.254198 Uridine [cytosol] + 3.9744 Uridine [periplasm] + 10.7074 L-Valine [cytosol] + 10.9565 L-Valine [extracellular space] + 8.04086 Xanthine [periplasm] + 3.25111 Xanthosine 5'-phosphate [cytosol] + 0.592627 D-Xylulose 5-phosphate [cytosol] + 19.8022 D-Xylose [periplasm] + 58.8408 D-Xylulose [cytosol] + 113.186 Zinc [periplasm] | several | - | KPN_04305 and KPN_02455 and KPN_01253 and KPN_01254 and KPN_04627 and KPN_02306 and KPN_02821 and KPN_01912 and KPN_02519 and KPN_03396 and KPN_00363 and KPN_04269 and KPN_03816 and KPN_03817 and KPN_03818 and KPN_03819 and KPN_03822 and KPN_02636 and KPN_03936 and KPN_04590 and KPN_04013 and KPN_02636 and KPN_00250 and KPN_03929 and KPN_03929 and KPN_03928 and KPN_03930 and KPN_03931 and KPN_03932 and KPN_02872 and KPN_02636 and KPN_03835 and KPN_04222 and KPN_04267 and KPN_04268 | -
EX_fum_e: Fumarate exchange | 32.0911 2-Oxobutanoate [cytosol] + 264.408 C'-(3-Indolyl)-glycerol 3-phosphate [cytosol] + 1.67149 3-Methyl-2-oxobutanoate [cytosol] + 6.39164 L-alanine-D-glutamate-meso-2,6-diaminoheptanedioate [cytosol] + 0.0151953 2-Oxoglutarate [cytosol] + 1.68669 L-Alanine [cytosol] + 75.4373 ATP C10H12N5O13P3 [cytosol] + Fumarate [periplasm] + 5.01107 D-Glucose [cytosol] + 2.12501 GTP C10H12N5O14P3 [cytosol] + 234.255 H2O [cytosol] + 30.516 H+ [periplasm] + 32.0911 Hydroxy ethyl Thiamin diphosphate [cytosol] + 3.30772 5-Phospho-alpha-D-ribose 1-diphosphate [cytosol] + 6.39164 UDP-N-acetylmuramate [cytosol] + 166.303 UDP-N-acetylmuramoyl-L-alanyl-D-gamma-glutamyl-meso-2,6-diaminopimelate-D-alanine [cytosol] + 1.30134 Uracil [cytosol] + 6.11022 Uridine [periplasm] + 70.2807 L-Valine [periplasm] + 10.384 Xanthine [extracellular space] + 15.0898 L-Xylulose 5-phosphate [cytosol] + 42.66 D-Xylose [cytosol] + 76.7395 D-Xylose [extracellular space] + 22.5103 Zinc [cytosol] => 32.0911 (S)-2-Aceto-2-hydroxybutanoate [cytosol] + 75.4373 ADP C10H12N5O10P2 [cytosol] + 166.303 D-Alanine [cytosol] + 5.01107 D-Fructose [cytosol] + 264.408 Glyceraldehyde 3-phosphate [cytosol] + 2.12501 GDP C10H12N5O11P2 [cytosol] + 0.0151953 L-Glutamate [cytosol] + 108.078 H+ [cytosol] + 264.408 Indole [cytosol] + 74.3441 Phosphate [cytosol] + 3.30772 Diphosphate [cytosol] + 1.68669 Pyruvate [cytosol] + 6.66134e-16 D-Ribose [cytosol] + 15.0898 L-Ribulose 5-phosphate [cytosol] + 32.0911 Thiamine diphosphate [cytosol] + 172.695 UDP-N-acetylmuramoyl-L-alanyl-D-gamma-glutamyl-meso-2,6-diaminopimelate [cytosol] + 3.42634 UMP C9H11N2O9P [cytosol] + 3.98522 Uridine [cytosol] + 60.9956 L-Valine [cytosol] + 10.9565 L-Valine [extracellular space] + 8.17585 Xanthine [cytosol] + 0.201803 Xanthine [periplasm] + 2.00638 Xanthosine 5'-phosphate [cytosol] + 1.09325 D-Xylulose 5-phosphate [cytosol] + 76.3979 D-Xylose [periplasm] + 41.9083 D-Xylulose [cytosol] + 22.5103 Zinc [periplasm] | several | - | KPN_02636 and KPN_01253 and KPN_01254 and KPN_04627 and KPN_02306 and KPN_02821 and KPN_01912 and KPN_02519 and KPN_03396 and KPN_04269 and KPN_03816 and KPN_03817 and KPN_03818 and KPN_03819 and KPN_03822 and KPN_02636 and KPN_03936 and KPN_04590 and KPN_04013 and KPN_02636 and KPN_00250 and KPN_03929 and KPN_03929 and KPN_03928 and KPN_03930 and KPN_03931 and KPN_03932 and KPN_02872 and KPN_02636 and KPN_03835 and KPN_04222 and KPN_04267 and KPN_04268 | -
CU2abcpp | 4.70812 2-Oxobutanoate [cytosol] + 177.783 C'-(3-Indolyl)-glycerol 3-phosphate [cytosol] + 101.928 3-Methyl-2-oxobutanoate [cytosol] + 3.06071 L-alanine-D-glutamate-meso-2,6-diaminoheptanedioate [cytosol] + 5.37513 2-Oxoglutarate [cytosol] + 107.304 L-Alanine [cytosol] + 16.0083 ATP C10H12N5O13P3 [cytosol] + 6.1059 D-Glucose [cytosol] + 23.9363 GTP C10H12N5O14P3 [cytosol] + 6.55816 H2O [cytosol] + 36.8948 H+ [periplasm] + 4.70812 Hydroxy ethyl Thiamin diphosphate [cytosol] + 40.307 5-Phospho-alpha-D-ribose 1-diphosphate [cytosol] + 3.06071 UDP-N-acetylmuramate [cytosol] + 1.13687e-13 UDP-N-acetylmuramoyl-L-alanyl-D-gamma-glutamyl-meso-2,6-diaminopimelate-D-alanine [cytosol] + 1.76375 Uracil [cytosol] + 20.4448 Uridine [cytosol] + 14.1961 Uridine [extracellular space] + 15.0792 L-Valine [periplasm] + 6.65429 Xanthine [cytosol] + 30.3859 Xanthine [extracellular space] + 0.916343 Xanthine [periplasm] + 271.351 L-Xylulose 5-phosphate [cytosol] + 615.426 D-Xylose [cytosol] + 15.0146 D-Xylose [extracellular space] + 3.45121e-10 Zinc [cytosol] => 4.70812 (S)-2-Aceto-2-hydroxybutanoate [cytosol] + 16.0083 ADP C10H12N5O10P2 [cytosol] + 1.13687e-13 D-Alanine [cytosol] + 6.1059 D-Fructose [cytosol] + 177.783 Glyceraldehyde 3-phosphate [cytosol] + 23.9363 GDP C10H12N5O11P2 [cytosol] + 5.37513 L-Glutamate [cytosol] + 76.8394 H+ [cytosol] + 177.783 Indole [cytosol] + 9.03219 Phosphate [cytosol] + 40.307 Diphosphate [cytosol] + 107.304 Pyruvate [cytosol] + 0.586673 D-Ribose [cytosol] + 271.351 L-Ribulose 5-phosphate [cytosol] + 4.70812 Thiamine diphosphate [cytosol] + 3.06071 UDP-N-acetylmuramoyl-L-alanyl-D-gamma-glutamyl-meso-2,6-diaminopimelate [cytosol] + 26.2867 UMP C9H11N2O9P [cytosol] + 10.118 Uridine [periplasm] + 106.9 L-Valine [cytosol] + 10.1077 L-Valine [extracellular space] + 37.9566 Xanthosine 5'-phosphate [cytosol] + 6.97609 D-Xylulose 5-phosphate [cytosol] + 13.5002 D-Xylose [periplasm] + 609.964 D-Xylulose [cytosol] + 3.45121e-10 Zinc [periplasm] | several | - | KPN_03835 and KPN_03453 and KPN_01253 and KPN_01254 and KPN_04627 and KPN_02306 and KPN_02821 and KPN_01912 and KPN_02519 and KPN_03396 and KPN_00363 and KPN_04269 and KPN_03816 and KPN_03817 and KPN_03818 and KPN_03819 and KPN_03822 and KPN_02636 and KPN_03936 and KPN_04590 and KPN_04013 and KPN_02636 and KPN_00250 and KPN_03929 and KPN_03929 and KPN_03928 and KPN_03930 and KPN_03931 and KPN_03932 and KPN_02872 and KPN_02636 and KPN_03835 and KPN_04222 and KPN_04267 and KPN_04268 | -
EX_h2_e: H2 exchange | 0.649044 2-Oxobutanoate [cytosol] + 55.0828 C'-(3-Indolyl)-glycerol 3-phosphate [cytosol] + 2.85266 L-alanine-D-glutamate-meso-2,6-diaminoheptanedioate [cytosol] + 3.62697 2-Oxoglutarate [cytosol] + 1.86575 L-Alanine [cytosol] + 37.2764 ATP C10H12N5O13P3 [cytosol] + 49.5505 D-Glucose [cytosol] + 2.54044 GTP C10H12N5O14P3 [cytosol] + Hydrogen [cytosol] + 36.4652 H2O [cytosol] + 38.3712 H+ [periplasm] + 0.649044 Hydroxy ethyl Thiamin diphosphate [cytosol] + 1.22317e-11 5-Phospho-alpha-D-ribose 1-diphosphate [cytosol] + 2.85266 UDP-N-acetylmuramate [cytosol] + 0.748848 UDP-N-acetylmuramoyl-L-alanyl-D-gamma-glutamyl-meso-2,6-diaminopimelate-D-alanine [cytosol] + 11.6638 Uridine [periplasm] + 50.9672 L-Valine [periplasm] + 1.26384 Xanthine [extracellular space] + 19.4778 Xanthine [periplasm] + 6.41651 L-Xylulose 5-phosphate [cytosol] + 152.824 D-Xylose [cytosol] + 7.97215 D-Xylose [extracellular space] + 2.57896 D-Xylose [periplasm] + 0.784039 Zinc [cytosol] => 0.649044 (S)-2-Aceto-2-hydroxybutanoate [cytosol] + 1.76122 3-Methyl-2-oxobutanoate [cytosol] + 37.2764 ADP C10H12N5O10P2 [cytosol] + 0.748848 D-Alanine [cytosol] + 49.5505 D-Fructose [cytosol] + 55.0828 Glyceraldehyde 3-phosphate [cytosol] + 2.54044 GDP C10H12N5O11P2 [cytosol] + 3.62697 L-Glutamate [cytosol] + 78.188 H+ [cytosol] + 55.0828 Indole [cytosol] + 37.2764 Phosphate [cytosol] + 1.22317e-11 Diphosphate [cytosol] + 1.86575 Pyruvate [cytosol] + 1.29264 D-Ribose [cytosol] + 6.41651 L-Ribulose 5-phosphate [cytosol] + 0.649044 Thiamine diphosphate [cytosol] + 3.60151 UDP-N-acetylmuramoyl-L-alanyl-D-gamma-glutamyl-meso-2,6-diaminopimelate [cytosol] + 2.54044 UMP C9H11N2O9P [cytosol] + 1.29264 Uracil [cytosol] + 7.83074 Uridine [cytosol] + 27.293 L-Valine [cytosol] + 21.913 L-Valine [extracellular space] + 20.7417 Xanthine [cytosol] + 8.17124e-14 Xanthosine 5'-phosphate [cytosol] + 9.4369e-16 D-Xylulose 5-phosphate [cytosol] + 163.375 D-Xylulose [cytosol] + 0.784039 Zinc [periplasm] | several | - | KPN_02636 and KPN_SPONT and KPN_01253 and KPN_01254 and KPN_04627 and KPN_02306 and KPN_02821 and KPN_01912 and KPN_02519 and KPN_03396 and KPN_04269 and KPN_03816 and KPN_03817 and KPN_03818 and KPN_03819 and KPN_03822 and KPN_02636 and KPN_03936 and KPN_04590 and KPN_04013 and KPN_02636 and KPN_00250 and KPN_03929 and KPN_03929 and KPN_03928 and KPN_03930 and KPN_03931 and KPN_03932 and KPN_02872 and KPN_02636 and KPN_03835 and KPN_04267 and KPN_04268 | -
EX_leu__L_e: L-Leucine exchange | 0.788054 2-Oxobutanoate [cytosol] + 177.743 C'-(3-Indolyl)-glycerol 3-phosphate [cytosol] + 0.48118 3-Methyl-2-oxobutanoate [cytosol] + 3.90891 L-alanine-D-glutamate-meso-2,6-diaminoheptanedioate [cytosol] + 0.58125 2-Oxoglutarate [cytosol] + 1.06243 L-Alanine [cytosol] + 5.19369 ATP C10H12N5O13P3 [cytosol] + 24.0473 D-Glucose [cytosol] + 8.43769e-15 GTP C10H12N5O14P3 [cytosol] + 3.82187 H2O [cytosol] + 26.8244 H+ [periplasm] + 0.788054 Hydroxy ethyl Thiamin diphosphate [cytosol] + L-Leucine [periplasm] + 272.644 5-Phospho-alpha-D-ribose 1-diphosphate [cytosol] + 3.90891 UDP-N-acetylmuramate [cytosol] + 2.03886 UDP-N-acetylmuramoyl-L-alanyl-D-gamma-glutamyl-meso-2,6-diaminopimelate-D-alanine [cytosol] + 23.6924 Uridine [periplasm] + 2.99711 L-Valine [periplasm] + 269.82 Xanthine [cytosol] + 0.577669 Xanthine [extracellular space] + 1.93267 Xanthine [periplasm] + 8.52651e-14 L-Xylulose 5-phosphate [cytosol] + 492.332 D-Xylose [cytosol] + 124.776 D-Xylose [extracellular space] => 0.788054 (S)-2-Aceto-2-hydroxybutanoate [cytosol] + 5.19369 ADP C10H12N5O10P2 [cytosol] + 2.03886 D-Alanine [cytosol] + 24.0473 D-Fructose [cytosol] + 177.743 Glyceraldehyde 3-phosphate [cytosol] + 8.43769e-15 GDP C10H12N5O11P2 [cytosol] + 0.58125 L-Glutamate [cytosol] + 32.0181 H+ [cytosol] + 177.743 Indole [cytosol] + 4.96592 Phosphate [cytosol] + 272.644 Diphosphate [cytosol] + 1.06243 Pyruvate [cytosol] + 0.725996 D-Ribose [cytosol] + 8.52651e-14 L-Ribulose 5-phosphate [cytosol] + 0.788054 Thiamine diphosphate [cytosol] + 5.94777 UDP-N-acetylmuramoyl-L-alanyl-D-gamma-glutamyl-meso-2,6-diaminopimelate [cytosol] + 0.313826 UMP C9H11N2O9P [cytosol] + 0.412169 Uracil [cytosol] + 22.9664 Uridine [cytosol] + 1.48118 L-Valine [cytosol] + 1.99711 L-Valine [extracellular space] + 272.33 Xanthosine 5'-phosphate [cytosol] + 0.227776 D-Xylulose 5-phosphate [cytosol] + 124.098 D-Xylose [periplasm] + 492.782 D-Xylulose [cytosol] | several | - | KPN_02636 and KPN_01253 and KPN_01254 and KPN_04627 and KPN_02306 and KPN_02821 and KPN_01912 and KPN_02519 and KPN_03396 and KPN_04269 and KPN_03816 and KPN_03817 and KPN_03818 and KPN_03819 and KPN_03822 and KPN_02636 and KPN_03936 and KPN_04590 and KPN_04013 and KPN_02636 and KPN_00250 and KPN_03929 and KPN_03929 and KPN_03928 and KPN_03930 and KPN_03931 and KPN_03932 and KPN_02872 and KPN_02636 and KPN_04267 and KPN_04268 | -